Path2Models BMID000000140503: Pyrimidine metabolism
Organism: Novosphingobium aromaticivorans (strain DSM 12444)
61 reactions and 68 genes.
The model assigns no subsystems; reactions are grouped by the KEGG pathway of their KEGG reaction, so a group may be only a fragment of its pathway. Arrows are two-way because the pipeline did not curate directions.

1. ATP:UMP phosphotransferase, EC 2.7.4.14, 2.7.4.22, 2.7.4.25, 2.7.4.4
   UDP + ADP <-> ATP + UMP(2-)  (intracellular)
   Genes: Saro_1371 or Saro_1324 or MetaCyc_GHBU_1393_MONOMER or MetaCyc_GHBU_1341_MONOMER

2. Uridine 5'-monophosphate phosphohydrolase, EC 3.1.3.1, 3.1.3.2, 3.1.3.25, 3.1.3.31, 3.1.3.5, 3.1.4.16
   H2O + UMP(2-) <-> uridine + phosphate  (intracellular)
   Genes: Saro_0559

3. Cytidine aminohydrolase, EC 3.5.4.5
   H(+) + H2O + cytidine <-> NH4(+) + uridine  (intracellular)
   Genes: Saro_0145 or MetaCyc_GHBU_145_MONOMER

4. CTP aminohydrolase, EC 3.5.4.13
   H(+) + H2O + CTP(3-) <-> UTP (3-) + NH4(+)  (intracellular)
   Genes: Saro_0146

5. UTP:ammonia ligase (ADP-forming), EC 6.3.4.2
   2 H(+) + CTP(3-) + ADP + phosphate <-> UTP (3-) + NH4(+) + ATP  (intracellular)
   Genes: Saro_2017

6. dCTP aminohydrolase, EC 3.5.4.13, 3.5.4.14
   H(+) + H2O + dCTP(3-) <-> NH4(+) + dUTP(3-)  (intracellular)
   Genes: Saro_0146 or MetaCyc_GHBU_146_MONOMER

7. dUTP nucleotidohydrolase, EC 3.6.1.19, 3.6.1.23
   H2O + dUTP(3-) <-> H(+) + diphosphate(3-) + dUMP  (intracellular)
   Genes: Saro_0590 or Saro_2062 or MetaCyc_GHBU_597_MONOMER

8. ATP:dUMP phosphotransferase, EC 2.7.4.14, 2.7.4.22, 2.7.4.25, 2.7.4.4, 2.7.4.9, 2.7.4.-
   dUDP + ADP <-> dUMP + ATP  (intracellular)
   Genes: Saro_1941

9. ATP:deoxyuridine 5'-phosphotransferase, EC 2.7.1.21, 2.7.1.76
   H(+) + dUMP + ADP <-> ATP + 2'-deoxyuridine  (intracellular)
   Genes: Saro_2487 or MetaCyc_GHBU_2530_MONOMER

10. Deoxycytidine aminohydrolase, EC 3.5.4.14, 3.5.4.5
   H(+) + H2O + 2'-deoxycytidine <-> NH4(+) + 2'-deoxyuridine  (intracellular)
   Genes: Saro_0145

11. deoxyuridine:orthophosphate 2-deoxy-D-ribosyltransferase, EC 2.4.2.1, 2.4.2.2, 2.4.2.23, 2.4.2.4
   2'-deoxyuridine + phosphate <-> uracil + 2-deoxy-alpha-D-ribose 1-phosphate(2-)  (intracellular)
   Genes: Saro_3581 or MetaCyc_GHBU_3592_MONOMER

12. thymidine:phosphate deoxy-alpha-D-ribosyltransferase, EC 2.4.2.2, 2.4.2.4
   thymidine + phosphate <-> thymine + 2-deoxy-alpha-D-ribose 1-phosphate(2-)  (intracellular)
   Genes: Saro_3581 or MetaCyc_GHBU_3592_MONOMER

13. uracil,FMNH2:oxygen oxidoreductase (uracil hydroxylating, ring-opening), EC 1.14.99.46
   H(+) + (Z)-3-ureidoacrylate peracid + flavin mononucleotide <-> uracil + FMNH2 + dioxygen  (intracellular)
   Genes: Saro_3806

14. UMP:diphosphate phospho-alpha-D-ribosyltransferase, EC 2.4.2.9
   uracil + 5-phosphoribosyl diphosphate <-> diphosphate(3-) + UMP(2-)  (intracellular)

15. Orotidine-5'-phosphate:diphosphate phospho-alpha-D-ribosyl-transferase, EC 2.4.2.10
   orotate + 5-phosphoribosyl diphosphate <-> diphosphate(3-) + orotidine 5'-phosphate(3-)  (intracellular)
   Genes: Saro_0912 or MetaCyc_GHBU_925_MONOMER

16. orotidine-5'-phosphate carboxy-lyase (UMP-forming), EC 4.1.1.23
   H(+) + orotidine 5'-phosphate(3-) <-> CO(2) + UMP(2-)  (intracellular)
   Genes: Saro_1307 or MetaCyc_GHBU_1324_MONOMER

17. UDP-glucose glucophosphohydrolase, EC 3.6.1.45, 3.6.1.8, 3.6.1.9
   H2O + UDP-D-glucose(2-) <-> 2 H(+) + UMP(2-) + alpha-D-glucose 1-phosphate(2-)  (intracellular)
   Genes: Saro_1933

18. Uridine triphosphate pyrophosphohydrolase, EC 3.1.3.31, 3.1.4.1, 3.6.1.19, 3.6.1.23, 3.6.1.8, 3.6.1.9
   H(+) + diphosphate(3-) + UMP(2-) <-> UTP (3-) + H2O  (intracellular)
   Genes: Saro_1933 or Saro_2062

19. UTP:RNA uridylyltransferase, EC 2.7.7.48, 2.7.7.52, 2.7.7.6
   diphosphate(3-) + A 3'-phosphopolynucleotide <-> UTP (3-) + A 3'-phosphopolynucleotide  (intracellular)
   Genes: Saro_0023 or Saro_0024 or Saro_0141 or Saro_2527

20. polyribonucleotide:phosphate uridylyltransferase, EC 2.7.7.8
   UDP + A 3'-phosphopolynucleotide <-> A 3'-phosphopolynucleotide + phosphate  (intracellular)
   Genes: Saro_2482

21. CTP:RNA cytidylyltransferase (DNA-directed), EC 2.7.7.48, 2.7.7.6
   A 3'-phosphopolynucleotide + CTP(3-) <-> diphosphate(3-) + A 3'-phosphopolynucleotide  (intracellular)
   Genes: Saro_0023 or Saro_0024 or Saro_0141 or Saro_2527

22. polyribonucleotide:phosphate cytidylyltransferase, EC 2.7.7.8
   CDP + A 3'-phosphopolynucleotide <-> A 3'-phosphopolynucleotide + phosphate  (intracellular)
   Genes: Saro_2482

23. Deoxycytidine triphosphate:DNA deoxynucleotidyltransferase (DNA-directed), EC 2.7.7.7
   diphosphate(3-) + DNA <-> dCTP(3-) + DNA  (intracellular)
   Genes: Saro_0113 or Saro_0278 or Saro_0639 or Saro_0892 or Saro_1357 or Saro_1429 or Saro_1770 or Saro_1940 or Saro_3217

24. ATP:dCDP phosphotransferase, EC 2.7.4.6
   H(+) + ATP + dCDP <-> dCTP(3-) + ADP  (intracellular)
   Genes: Saro_0894 or MetaCyc_GHBU_907_MONOMER

25. deoxythymidine triphosphate:DNA deoxynucleotidyltransferase (DNA-directed), EC 2.7.7.7
   diphosphate(3-) + DNA <-> dTTP(3-) + DNA  (intracellular)
   Genes: Saro_0113 or Saro_0278 or Saro_0639 or Saro_0892 or Saro_1357 or Saro_1429 or Saro_1770 or Saro_1940 or Saro_3217

26. ATP:dTDP phosphotransferase, EC 2.7.4.6
   H(+) + dTDP + ATP <-> dTTP(3-) + ADP  (intracellular)
   Genes: Saro_0894 or MetaCyc_GHBU_907_MONOMER

27. CTP diphosphohydrolase (diphosphate-forming), EC 3.6.1.-, 3.6.1.19, 3.6.1.8
   H2O + CTP(3-) <-> H(+) + diphosphate(3-) + CMP  (intracellular)
   Genes: Saro_1933

28. ATP:UDP phosphotransferase, EC 2.7.4.6
   H(+) + UDP + ATP <-> UTP (3-) + ADP  (intracellular)
   Genes: Saro_0894

29. UTP:L-glutamine amido-ligase (ADP-forming), EC 6.3.4.2
   2 H(+) + CTP(3-) + ADP + L-glutamate + phosphate <-> UTP (3-) + H2O + ATP + L-glutamine zwitterion  (intracellular)
   Genes: Saro_2017 or MetaCyc_GHBU_2054_MONOMER

30. hydrogen-carbonate:L-glutamine amido-ligase (ADP-forming, carbamate-phosphorylating), EC 6.3.5.5
   H2O + 2 ATP + L-glutamine zwitterion + bicarbonate <-> 2 H(+) + carbamoyl phosphate(2-) + 2 ADP + L-glutamate + phosphate  (intracellular)
   Genes: Saro_2230 or Saro_2231 or MetaCyc_GHBU_825_MONOMER or MetaCyc_GHBU_1667_MONOMER or MetaCyc_GHBU_1888_MONOMER or MetaCyc_GHBU_2270_MONOMER or MetaCyc_GHBU_2271_MONOMER

31. carbamoyl-phosphate:L-aspartate carbamoyltransferase, EC 2.1.3.2
   H(+) + N-carbamoyl-L-aspartate(2-) + phosphate <-> carbamoyl phosphate(2-) + L-aspartate(1-)  (intracellular)
   Genes: Saro_3061 or MetaCyc_GHBU_3131_MONOMER

32. UTP phosphohydrolase, EC 3.1.3.31, 3.1.3.8, 3.6.1.15, 3.6.1.28, 3.6.1.3, 3.6.1.39, 3.6.1.5, 3.6.1.6, 3.6.1.9, 3.6.3.44, 3.6.4.1, 3.6.4.12, 3.6.4.13, 3.6.4.2, 3.6.4.8, 3.6.4.9
   H(+) + H(+) + UDP + phosphate <-> UTP (3-) + H2O  (intracellular)

33. ATP:uridine 5'-phosphotransferase, EC 2.7.1.48
   H(+) + ADP + UMP(2-) <-> uridine + ATP  (intracellular)

34. GTP:uridine 5'-phosphotransferase, EC 2.7.1.48
   H(+) + uridine + GTP <-> H(+) + GDP(2-) + UMP(2-)  (intracellular)

35. GTP:cytidine 5'-phosphotransferase, EC 2.7.1.-, 2.7.1.48
   H(+) + cytidine + GTP <-> H(+) + GDP(2-) + CMP  (intracellular)

36. UDP phosphohydrolase, EC 3.1.3.31, 3.6.1.15, 3.6.1.22, 3.6.1.42, 3.6.1.5, 3.6.1.6, 3.6.1.9, 3.6.4.9
   UDP + H2O <-> H(+) + UMP(2-) + phosphate  (intracellular)

37. Uridine:phosphate alpha-D-ribosyltransferase, EC 2.4.2.2, 2.4.2.3
   uridine + phosphate <-> uracil + alpha-D-ribose 1-phosphate(2-)  (intracellular)

38. uracil hydro-lyase (adding D-ribose 5-phosphate;pseudouridine-5'-phosphate-forming), EC 3.2.-.-, 4.2.1.70
   H2O + pseudouridine 5'-phosphate(2-) <-> uracil + D-ribose 5-phosphate  (intracellular)
   Genes: MetaCyc_GHBU_452_MONOMER or MetaCyc_GHBU_2527_MONOMER

39. Cytosine aminohydrolase, EC 3.5.4.1
   H(+) + H2O + cytosine <-> NH4(+) + uracil  (intracellular)

40. 5,10-Methylenetetrahydrofolate:dUMP C-methyltransferase, EC 2.1.1.45
   (6R)-5,10-methylenetetrahydrofolate + dUMP <-> dTMP + dihydrofolate(2-)  (intracellular)
   Genes: Saro_1977 or MetaCyc_GHBU_2011_MONOMER

41. ATP:dTMP phosphotransferase, EC 2.7.4.12, 2.7.4.9
   dTDP + ADP <-> dTMP + ATP  (intracellular)
   Genes: Saro_1941 or MetaCyc_GHBU_1971_MONOMER

42. Thymidylate 5'-phosphohydrolase, EC 3.1.3.35, 3.1.3.5
   H2O + dTMP <-> thymidine + phosphate  (intracellular)
   Genes: Saro_0559

43. ATP:thymidine 5'-phosphotransferase, EC 2.7.1.21
   H(+) + dTMP + ADP <-> ATP + thymidine  (intracellular)
   Genes: Saro_2487 or MetaCyc_GHBU_2530_MONOMER

44. ATP:dUDP phosphotransferase, EC 2.7.4.6
   H(+) + ATP + dUDP <-> dUTP(3-) + ADP  (intracellular)
   Genes: Saro_0894 or MetaCyc_GHBU_907_MONOMER

45. (S)-dihydroorotate:fumarate oxidoreductase, EC 1.3.98.1
   orotate + succinate(2-) <-> (S)-dihydroorotate + fumarate(2-)  (intracellular)
   Genes: Saro_0193 or MetaCyc_GHBU_194_MONOMER

46. (S)-dihydroorotate amidohydrolase, EC 3.5.2.3
   H2O + (S)-dihydroorotate <-> H(+) + N-carbamoyl-L-aspartate(2-)  (intracellular)
   Genes: Saro_0935 or Saro_3062 or MetaCyc_GHBU_948_MONOMER or MetaCyc_GHBU_3132_MONOMER or MetaCyc_GHBU_3159_MONOMER

47. (S)-dihydroorotate:quinone oxidoreductase, EC 1.3.5.2
   orotate + a quinol <-> a quinone + (S)-dihydroorotate  (intracellular)
   Genes: Saro_0193

48. (S)-dihydroorotate:NAD+ oxidoreductase, EC 1.3.1.14, 1.3.3.2, 1.3.99.11
   H(+) + NADH(2-) + orotate <-> (S)-dihydroorotate + NAD(+)  (intracellular)
   Genes: Saro_0193 or MetaCyc_GHBU_194_MONOMER

49. Cytidine-5'-monophosphate phosphohydrolase, EC 3.1.3.1, 3.1.3.2, 3.1.3.5
   H2O + CMP <-> cytidine + phosphate  (intracellular)
   Genes: Saro_0559

50. ATP:cytidine 5'-phosphotransferase, EC 2.7.1.-, 2.7.1.48, 2.7.1.76
   H(+) + CMP + ADP <-> ATP + cytidine  (intracellular)

51. ATP:pseudouridine 5'-phosphotransferase, EC 2.7.1.83
   H(+) + pseudouridine 5'-phosphate(2-) + ADP <-> ATP + pseudouridine  (intracellular)

52. 2'-Deoxyuridine 5'-diphosphate:oxidized-thioredoxin 2'-oxidoreductase, EC 1.17.4.1
   thioredoxin + UDP <-> thioredoxin disulfide + H2O + dUDP  (intracellular)
   Genes: Saro_0271 or Saro_0274 or MetaCyc_GHBU_276_MONOMER or MetaCyc_GHBU_279_MONOMER

53. NADPH:oxidized-thioredoxin oxidoreductase, EC 1.6.4.5, 1.8.1.9
   H(+) + thioredoxin disulfide + NADPH <-> thioredoxin + NADP(+)  (intracellular)
   Genes: Saro_1613 or Saro_2343

54. 2'-Deoxycytidine diphosphate:oxidized-thioredoxin 2'-oxidoreductase, EC 1.17.4.1
   thioredoxin + CDP <-> thioredoxin disulfide + H2O + dCDP  (intracellular)
   Genes: Saro_0271 or Saro_0274

55. ATP:dCMP phosphotransferase, EC 2.7.4.14, 2.7.4.25, 2.7.4.-
   dCDP + ADP <-> dCMP(2-) + ATP  (intracellular)
   Genes: Saro_1324 or MetaCyc_GHBU_1341_MONOMER

56. 2'-Deoxycytidine 5'-monophosphate phosphohydrolase, EC 3.1.3.-, 3.1.3.5
   H2O + dCMP(2-) <-> 2'-deoxycytidine + phosphate  (intracellular)
   Genes: Saro_0559

57. dCDP nucleotidohydrolase, EC 3.6.1.12, 3.6.1.15, 3.6.1.19, 3.6.1.6, 3.6.1.9
   H2O + dCDP <-> H(+) + dCMP(2-) + phosphate  (intracellular)
   Genes: Saro_1324

58. ATP:CDP phosphotransferase, EC 2.7.4.3, 2.7.4.6
   H(+) + CDP + ATP <-> CTP(3-) + ADP  (intracellular)
   Genes: Saro_0894 or MetaCyc_GHBU_907_MONOMER

59. CTP phosphohydrolase, EC 3.1.3.2, 3.1.3.8, 3.1.4.16, 3.1.4.37, 3.6.1.15, 3.6.1.28, 3.6.1.3, 3.6.1.5, 3.6.1.6, 3.6.1.9, 3.6.3.44, 3.6.4.1, 3.6.4.12, 3.6.4.13, 3.6.4.2, 3.6.4.8, 3.6.4.9
   H2O + CTP(3-) <-> H(+) + CDP + phosphate  (intracellular)

60. ATP:CMP phosphotransferase, EC 2.7.4.14, 2.7.4.25, 2.7.4.3
   CDP + ADP <-> ATP + CMP  (intracellular)
   Genes: Saro_1324 or MetaCyc_GHBU_1341_MONOMER

61. CDP phosphohydrolase, EC 3.1.3.2, 3.1.3.31, 3.1.4.16, 3.1.4.37, 3.6.1.15, 3.6.1.5, 3.6.1.6, 3.6.1.9, 3.6.4.9
   H2O + CDP <-> H(+) + CMP + phosphate  (intracellular)

Genes: Saro_0271, Saro_0274, MetaCyc_GHBU_276_MONOMER, MetaCyc_GHBU_279_MONOMER, Saro_1371, Saro_1324, MetaCyc_GHBU_1393_MONOMER, MetaCyc_GHBU_1341_MONOMER, Saro_2230, Saro_2231, MetaCyc_GHBU_825_MONOMER, MetaCyc_GHBU_1667_MONOMER, MetaCyc_GHBU_1888_MONOMER, MetaCyc_GHBU_2270_MONOMER, MetaCyc_GHBU_2271_MONOMER, Saro_3061, MetaCyc_GHBU_3131_MONOMER, Saro_0935, Saro_3062, MetaCyc_GHBU_948_MONOMER, MetaCyc_GHBU_3132_MONOMER, MetaCyc_GHBU_3159_MONOMER, Saro_0193, MetaCyc_GHBU_194_MONOMER, Saro_0912, MetaCyc_GHBU_925_MONOMER, Saro_2482, Saro_0023, Saro_0024, Saro_0141, Saro_2527, Saro_0894, Saro_0146, Saro_2017, MetaCyc_GHBU_2054_MONOMER, Saro_0559, MetaCyc_GHBU_907_MONOMER, Saro_0145, MetaCyc_GHBU_145_MONOMER, Saro_1613, Saro_2343, MetaCyc_GHBU_146_MONOMER, Saro_0113, Saro_0278, Saro_0639, Saro_0892, Saro_1357, Saro_1429, Saro_1770, Saro_1940, Saro_3217, Saro_0590, Saro_2062, MetaCyc_GHBU_597_MONOMER, Saro_1941, Saro_2487, MetaCyc_GHBU_2530_MONOMER, Saro_3581, MetaCyc_GHBU_3592_MONOMER, Saro_1977, MetaCyc_GHBU_2011_MONOMER, MetaCyc_GHBU_1971_MONOMER, Saro_1307, MetaCyc_GHBU_1324_MONOMER, Saro_1933, Saro_3806, MetaCyc_GHBU_452_MONOMER, MetaCyc_GHBU_2527_MONOMER